EMBL GEMs Marvinbryantia formatexigens DSM 14469: Nucleotide Salvage Pathway
Organism: Marvinbryantia formatexigens DSM 14469
81 reactions and 42 genes.
The model file names no subsystems; reactions are grouped by the subsystem or pathway that their identifiers have in BiGG, VMH, KEGG or MetaCyc, so a group may be only a fragment of its pathway.

- AMP + ATP <=> 2 ADP in the cytosol. Adenylate kinase (EC 2.7.4.3), encoded by WP_006862762.1.
- AMP + GTP <=> ADP + GDP in the cytosol. Adentylate kinase (GTP) (EC 2.7.4.4), encoded by WP_006862762.1 or WP_040782060.1.
- ATP + H+ + H2O => ITP + Ammonium in the cytosol. ATP amine hydrolysis (spontaneous) (EC 3.5.4.18), spontaneous (no gene).
- AMP + ITP <=> ADP + IDP in the cytosol. Adentylate kinase (ITP), encoded by WP_006862762.1.
- H2O + ITP => H+ + IDP + Phosphate in the cytosol. Nucleoside-triphosphatase (ITP) (EC 3.6.1.5), encoded by WP_006862686.1.
- H2O + ITP => H+ + IMP + Diphosphate in the cytosol. Nucleoside triphosphate pyrophosphorylase (itp) (EC 3.6.1.8), encoded by WP_006862240.1 or WP_050778321.1.
- ATP + CMP <=> ADP + CDP in the cytosol. Cytidylate kinase (CMP) (EC 2.7.4.25), encoded by WP_006864638.1.
- CDP + Reduced thioredoxin => DCDP + H2O + Oxidized thioredoxin in the cytosol. Ribonucleoside-diphosphate reductase (CDP) (EC 1.17.4.1), encoded by WP_006860541.1 or WP_006862222.1.
- ATP + DCMP <=> ADP + DCDP in the cytosol. Cytidylate kinase (dCMP) (EC 2.7.4.25), encoded by WP_006864638.1.
- 2 GTP => 2 Diphosphate + Cyclic diguanosine monophosphate in the cytosol. Diguanylate cyclase, encoded by WP_006860135.1 or WP_006861160.1 or WP_006863129.1 or WP_006863263.1 or WP_006863636.1 or WP_006864377.1 or WP_040784676.1.
- GTP + 2 H2O => GMP + 2 H+ + 2 Phosphate in the cytosol. GTP diphosphohydrolase (EC 3.6.1.5), encoded by WP_006863675.1.
- ATP + GMP <=> ADP + GDP in the cytosol. Guanylate kinase (GMP:ATP) (EC 2.7.4.8), encoded by WP_006861250.1 or WP_040782060.1.
- GMP + H2O => Guanosine + Phosphate in the cytosol. 5'-nucleotidase (GMP) (EC 3.1.3.5), encoded by WP_006863121.1.
- Guanosine + Phosphate <=> Guanine + Alpha-D-Ribose 1-phosphate in the cytosol. Purine-nucleoside phosphorylase (Guanosine) (EC 2.4.2.15), encoded by WP_006863246.1.
- Guanine + 5-Phospho-alpha-D-ribose 1-diphosphate => GMP + Diphosphate in the cytosol. Guanine phosphoribosyltransferase (EC 2.4.2.8), encoded by WP_006860926.1 or WP_006862157.1.
- Deoxyguanosine + Phosphate <=> 2-Deoxy-D-ribose 1-phosphate + Guanine in the cytosol. Purine-nucleoside phosphorylase (Deoxyguanosine) (EC 2.4.2.4), encoded by WP_006863246.1.
- Deoxyuridine + Phosphate <=> 2-Deoxy-D-ribose 1-phosphate + Uracil in the cytosol. Deoxyuridine phosphorylase (EC 2.4.2.4), encoded by WP_006863243.1 or WP_006863246.1 or WP_040783846.1.
- Deoxyadenosine + Phosphate <=> 2-Deoxy-D-ribose 1-phosphate + Adenine in the cytosol. Purine-nucleoside phosphorylase (Deoxyadenosine) (EC 2.4.2.1), encoded by WP_006863246.1 or WP_040783846.1.
- Deoxyinosine + Phosphate <=> 2-Deoxy-D-ribose 1-phosphate + Hypoxanthine in the cytosol. Purine-nucleoside phosphorylase (Deoxyinosine) (EC 2.4.2.4), encoded by WP_006863246.1.
- Phosphate + Thymidine <=> 2-Deoxy-D-ribose 1-phosphate + Thymine in the cytosol. Thymidine phosphorylase (EC 2.4.2.4), encoded by WP_006863243.1.
- Hypoxanthine + 5-Phospho-alpha-D-ribose 1-diphosphate => IMP + Diphosphate in the cytosol. Hypoxanthine phosphoribosyltransferase (Hypoxanthine) (EC 2.4.2.8), encoded by WP_006862157.1.
- Inosine + Phosphate <=> Hypoxanthine + Alpha-D-Ribose 1-phosphate in the cytosol. Purine-nucleoside phosphorylase (Inosine) (EC 2.4.2.15), encoded by WP_006863246.1.
- Adenosine + Phosphate <=> Adenine + Alpha-D-Ribose 1-phosphate in the cytosol. Purine-nucleoside phosphorylase (Adenosine) (EC 2.4.2.1), encoded by WP_006863246.1 or WP_040783846.1.
- Adenine + 5-Phospho-alpha-D-ribose 1-diphosphate => AMP + Diphosphate in the cytosol. Adenine phosphoribosyltransferase (EC 2.4.2.8), encoded by WP_006860926.1.
- Phosphate + Xanthosine <=> Alpha-D-Ribose 1-phosphate + Xanthine in the cytosol. Purine-nucleoside phosphorylase (Xanthosine) (EC 2.4.2.1), encoded by WP_006863246.1.
- Phosphate + Uridine <=> Alpha-D-Ribose 1-phosphate + Uracil in the cytosol. Pyrimidine-nucleoside phosphorylase (uracil) (EC 2.4.2.3), encoded by WP_006862849.1 or WP_006863243.1.
- 5-Phospho-alpha-D-ribose 1-diphosphate + Uracil => Diphosphate + UMP in the cytosol. Uracil phosphoribosyltransferase (EC 2.4.2.9), encoded by WP_006863230.1.
- H2O + UMP => Phosphate + Uridine in the cytosol. 5'-nucleotidase (UMP) (EC 3.1.3.5), encoded by WP_006861026.1 or WP_006863121.1.
- ATP + Uridine => ADP + H+ + UMP in the cytosol. Uridine kinase  ATPUridine (EC 2.7.1.48), encoded by WP_006864284.1 or WP_040781764.1.
- ATP + UMP <=> ADP + UDP in the cytosol. UMP kinase (EC 2.7.4.4), encoded by WP_006864014.1 or WP_006864638.1.
- GTP + Uridine => GDP + H+ + UMP in the cytosol. Uridine kinase (GTP:Uridine) (EC 2.7.1.48), encoded by WP_006864284.1 or WP_040781764.1.
- 5-Phospho-alpha-D-ribose 1-diphosphate + Xanthine => Diphosphate + Xanthosine 5'-phosphate in the cytosol. Xanthine phosphoribosyltransferase (EC 2.4.2.8), encoded by WP_006863523.1.
- H2O + Xanthosine 5'-phosphate => Phosphate + Xanthosine in the cytosol. 5'-nucleotidase (XMP) (EC 3.1.3.5), encoded by WP_006863121.1.
- GTP + H+ + H2O => Ammonium + XTP in the cytosol. GTP amine hydrolysis (spontaneous), spontaneous (no gene).
- H2O + XTP => H+ + Diphosphate + Xanthosine 5'-phosphate in the cytosol. Nucleoside triphosphate pyrophosphorylase (xtp) (EC 3.6.1.66), encoded by WP_006862240.1.
- H2O + 5-Phosphoguanylyl(3->5)guanosine => 2 GMP + H+ in the cytosol. Linear diguanylate phosphodiesterase, no gene assigned.
- ATP + UDP <=> ADP + UTP in the cytosol. Nucleoside-diphosphate kinase (ATP:UDP) (EC 2.7.4.6), no gene assigned.
- H2O + UTP => H+ + Diphosphate + UMP in the cytosol. Nucleoside triphosphate pyrophosphorylase (utp) (EC 3.6.1.8), encoded by WP_050778321.1.
- Reduced thioredoxin + UTP => DUTP + H2O + Oxidized thioredoxin in the cytosol. Ribonucleoside triphosphate reductase  UTP (EC 1.17.4.2), encoded by WP_006863162.1 or WP_006864493.1.
- DUTP + H2O => DUMP + H+ + Diphosphate in the cytosol. DUTP diphosphatase (EC 3.6.1.23), encoded by WP_006860165.1 or WP_006861303.1 or WP_050778321.1.
- DUMP + H2O => Deoxyuridine + Phosphate in the cytosol. 5'-nucleotidase (dUMP) (EC 3.1.3.89), encoded by WP_006861026.1 or WP_006863121.1.
- ATP + Deoxyuridine => ADP + DUMP + H+ in the cytosol. Deoxyuridine kinase (ATP:Deoxyuridine) (EC 2.7.1.21), encoded by WP_040782085.1.
- DUMP + 5,10-Methylenetetrahydrofolate => 7,8-Dihydrofolate + DTMP in the cytosol. Thymidylate synthase (EC 2.1.1.45), encoded by WP_006861833.1.
- ATP + DTMP <=> ADP + DTDP in the cytosol. DTMP kinase (EC 2.7.4.9), no gene assigned.
- ATP + DTDP <=> ADP + DTTP in the cytosol. Nucleoside-diphosphate kinase (ATP:dTDP) (EC 2.7.4.6), no gene assigned.
- DTTP + H2O => DTMP + H+ + Diphosphate in the cytosol. Nucleoside triphosphate pyrophosphorylase (dttp) (EC 3.6.1.19), encoded by WP_050778321.1.
- DTMP + H2O => Phosphate + Thymidine in the cytosol. 5'-nucleotidase (dTMP) (EC 3.1.3.89), encoded by WP_006861026.1 or WP_006863121.1.
- ATP + Thymidine => ADP + DTMP + H+ in the cytosol. Thymidine kinase (ATP:thymidine) (EC 2.7.1.21), encoded by WP_040782085.1.
- ATP + DUMP <=> ADP + DUDP in the cytosol. Uridylate kinase (dUMP) (EC 2.7.4.9), encoded by WP_006864014.1 or WP_006864638.1.
- ATP + H+ + Nicotinate D-ribonucleotide <=> Deamino-NAD+ + Diphosphate in the cytosol. Nicotinate-nucleotide adenylyltransferase (EC 2.7.7.18), encoded by WP_006861015.1.
- CMP + H2O => Cytidine + Phosphate in the cytosol. 5'-nucleotidase (CMP) (EC 3.1.3.91), encoded by WP_006863121.1.
- Cytidine + H+ + H2O => Ammonium + Uridine in the cytosol. Cytidine deaminase (EC 3.5.4.5), encoded by WP_040782289.1.
- ATP + Cytidine => ADP + CMP + H+ in the cytosol. ATP:cytidine 5'-phosphotransferase (EC 2.7.1.48), encoded by WP_040781764.1.
- Cytidine + GTP => CMP + GDP + H+ in the cytosol. Cytidine kinase (GTP) (EC 2.7.1.48), encoded by WP_006864284.1 or WP_040781764.1.
- AMP + H2O => Adenosine + Phosphate in the cytosol. 5'-nucleotidase (AMP) (EC 3.1.3.5), encoded by WP_006863121.1.
- Adenosine + ATP => ADP + AMP + H+ in the cytosol. Adenosine kinase (EC 2.7.1.74), encoded by WP_006862762.1.
- GTP + H2O => GDP + H+ + Phosphate in the cytosol. Nucleoside-triphosphatase (GTP) (EC 3.6.5.6), encoded by WP_006862686.1.
- CTP + H2O => CDP + H+ + Phosphate in the cytosol. Nucleoside-triphosphatase (CTP) (EC 3.6.1.5), encoded by WP_006862686.1.
- GTP + H2O => GMP + H+ + Diphosphate in the cytosol. Nucleoside triphosphate pyrophosphorylase (gtp) (EC 3.6.1.8), encoded by WP_050778321.1.
- CTP + H2O => CMP + H+ + Diphosphate in the cytosol. Nucleoside triphosphate pyrophosphorylase (ctp) (EC 3.6.1.8), encoded by WP_006861904.1 or WP_050778321.1.
- ATP + H2O => AMP + H+ + Diphosphate in the cytosol. Nucleoside triphosphate pyrophosphorylase (atp) (EC 3.6.1.8), encoded by WP_050778321.1.
- GTP + H2O => Guanosine + Inorganic triphosphate in the cytosol. Nucleoside triphosphate tripolyhydrolase, encoded by WP_006860560.1.
- ADP + Reduced thioredoxin => DADP + H2O + Oxidized thioredoxin in the cytosol. Ribonucleoside-diphosphate reductase (ADP) (EC 1.17.4.1), encoded by WP_006860541.1 or WP_006862222.1.
- ATP + DAMP <=> ADP + DADP in the cytosol. Deoxyadenylate kinase (EC 2.7.4.3), encoded by WP_006862168.1 or WP_006862762.1.
- GDP + Reduced thioredoxin => DGDP + H2O + Oxidized thioredoxin in the cytosol. Ribonucleoside-diphosphate reductase (GDP) (EC 1.17.4.1), encoded by WP_006860541.1 or WP_006862222.1.
- ATP + DGMP <=> ADP + DGDP in the cytosol. Deoxyguanylate kinase (dGMP:ATP) (EC 2.7.4.8), encoded by WP_006861250.1.
- Reduced thioredoxin + UDP => DUDP + H2O + Oxidized thioredoxin in the cytosol. Ribonucleoside-diphosphate reductase (UDP) (EC 1.17.4.1), encoded by WP_006860541.1 or WP_006862222.1.
- ATP + Reduced thioredoxin => DATP + H2O + Oxidized thioredoxin in the cytosol. Ribonucleoside triphosphate reductase  ATP (EC 1.17.4.2), encoded by WP_006863162.1 or WP_006864493.1.
- DATP + H+ + H2O => DITP + Ammonium in the cytosol. DATP amine hydrolysis (spontaneous), spontaneous (no gene).
- DITP + H2O => DIMP + H+ + Diphosphate in the cytosol. Nucleoside triphosphate pyrophosphorylase (ditp) (EC 3.6.1.66), encoded by WP_006862240.1 or WP_050778321.1.
- DIMP + H2O => Deoxyinosine + Phosphate in the cytosol. 5'-nucleotidase (dIMP), no gene assigned.
- DATP + H2O => DAMP + H+ + Diphosphate in the cytosol. Nucleoside triphosphate pyrophosphorylase (datp) (EC 3.6.1.19), encoded by WP_050778321.1.
- DAMP + H2O => Deoxyadenosine + Phosphate in the cytosol. 5'-nucleotidase (dAMP) (EC 3.1.3.89), encoded by WP_006863121.1.
- GTP + Reduced thioredoxin => DGTP + H2O + Oxidized thioredoxin in the cytosol. Ribonucleoside triphosphate reductase  GTP (EC 1.17.4.2), encoded by WP_006863162.1 or WP_006864493.1.
- DGTP + H2O => DGMP + H+ + Diphosphate in the cytosol. Nucleoside triphosphate pyrophosphorylase (dgtp) (EC 3.6.1.19), encoded by WP_050778321.1.
- DGMP + H2O => Deoxyguanosine + Phosphate in the cytosol. 5'-nucleotidase (dGMP) (EC 3.1.3.89), encoded by WP_006863121.1.
- DGTP + H2O => Deoxyguanosine + Inorganic triphosphate in the cytosol. Nucleoside triphosphate tripolyhydrolase (EC 3.1.5.1), encoded by WP_006860560.1 or WP_006862568.1.
- CTP + Reduced thioredoxin => DCTP + H2O + Oxidized thioredoxin in the cytosol. Ribonucleoside triphosphate reductase  CTP (EC 1.17.4.2), encoded by WP_006863162.1 or WP_006864493.1.
- DCTP + H2O => DCMP + H+ + Diphosphate in the cytosol. Nucleoside triphosphate pyrophosphorylase (dctp) (EC 3.6.1.65), encoded by WP_006861904.1 or WP_050778321.1.
- DCMP + H2O => Deoxycytidine + Phosphate in the cytosol. 5'-nucleotidase (dCMP) (EC 3.1.3.89), encoded by WP_006863121.1.
- Deoxycytidine + H+ + H2O => Deoxyuridine + Ammonium in the cytosol. Deoxycytidine deaminase (EC 3.5.4.5), encoded by WP_040782289.1.

Genes: WP_006862762.1, WP_040782060.1, WP_006860926.1, WP_040782289.1, WP_040781764.1, WP_006864284.1, WP_006864638.1, WP_006862168.1, WP_006861250.1, WP_006860135.1, WP_006861160.1, WP_006863129.1, WP_006863263.1, WP_006863636.1, WP_006864377.1, WP_040784676.1, WP_040782085.1, WP_006863243.1, WP_006863246.1, WP_040783846.1, WP_006860165.1, WP_006861303.1, WP_050778321.1, WP_006863675.1, WP_006862157.1, WP_006861015.1, WP_006861026.1, WP_006863121.1, WP_006862686.1, WP_006862240.1, WP_006861904.1, WP_006860560.1, WP_006862568.1, WP_006862849.1, WP_006860541.1, WP_006862222.1, WP_006863162.1, WP_006864493.1, WP_006861833.1, WP_006864014.1, WP_006863230.1, WP_006863523.1